One subsystem of SRR22360833_bin.26 (ParkinsonLab/Chicken_microbiome), a genome-scale metabolic model of an organism or community that the file does not name: 3 reactions and 2 genes.
The model file names no subsystems; reactions are grouped by the subsystem or pathway that their identifiers have in BiGG, VMH, KEGG or MetaCyc, so a group may be only a fragment of its pathway.

- 2-Phospho-D-glycerate <-> 3-Phosphoglycerate in the cytosol. 2-Phospho-D-glycerate 2,3-phosphomutase (EC 5.4.2.12), encoded by k141_12937_2271_3743.
- H2O + Glycine + 5-10-Methylenetetrahydrofolate <-> L-Serine + Tetrahydrofolate in the cytosol. 5,10-Methylenetetrahydrofolate:glycine hydroxymethyltransferase (EC 2.1.2.1), encoded by k141_200954_46276_45065.
- L-Serine + H4MPT -> H2O + Glycine + 5,10-Methylenetetrahydromethanopterin in the cytosol. 5,10-methylenetetrahydromethanopterin:glycine hydroxymethyltransferase (EC 2.1.2.1), encoded by k141_200954_46276_45065. Closed in the default model.

Genes: k141_200954_46276_45065, k141_12937_2271_3743

Subsystem: photorespiration II